Plasmodium knowlesi strain H_GCF_000006355.2.faa (wupeng1998/PEAR): Glutamate metabolism
Organism: Plasmodium knowlesi strain H
5 reactions and 5 genes.
The model file names no subsystems; reactions are grouped by the subsystem or pathway that their identifiers have in BiGG, VMH, KEGG or MetaCyc, so a group may be only a fragment of its pathway.

- ATP + L-Glutamate + Ammonium → ADP + L-Glutamine + H+ + Phosphate in the cytosol. Glutamine synthetase (EC 6.3.1.2), encoded by XP_038969575.1. Rhea 16169, 16170; KEGG R00253; MetaNetX MNXR100024.
- 2-Oxoglutarate + L-Glutamine + H+ + NADH → 2 L-Glutamate + NAD+ in the cytosol. Glutamate synthase  NADH2 (EC 1.4.1.14), encoded by XP_002260659.1. Rhea 13753, 13754; KEGG R00093; MetaNetX MNXR100289.
- L-Glutamate + H2O + NAD+ ⇌ 2-Oxoglutarate + H+ + NADH + Ammonium in the cytosol. Glutamate dehydrogenase  NAD (EC 1.4.1.2, 1.4.1.3, 1.4.1.4), encoded by XP_002257659.1. Rhea 15133, 15134; KEGG R00243; MetaNetX MNXR100085.
- L-Glutamate + H2O + NADP+ ⇌ 2-Oxoglutarate + H+ + NADPH + Ammonium in the cytosol. Glutamate dehydrogenase (NADP) (EC 1.4.1.13, 1.4.1.3, 1.4.1.4), encoded by XP_002260827.1 or XP_038969911.1. Rhea 11612, 11613; KEGG R00248; MetaNetX MNXR100086.
- 2-Oxoglutarate + L-Glutamine + H+ + NADPH → 2 L-Glutamate + NADP+ in the cytosol. Glutamate synthase (NADPH) (EC 1.4.1.13), encoded by XP_002260659.1. Rhea 15501, 15502; KEGG R00114; MetaNetX MNXR100291.

Genes: XP_038969575.1, XP_002257659.1, XP_002260827.1, XP_038969911.1, XP_002260659.1